# Cardiolipin Biosynthesis CL(a-13:0/18:0/i-19:0/i-21:0) (SMP0697037)

Organism: Rattus norvegicus
Category: Metabolite Pathway / Metabolic
Propagated by homology from SMP0239694

## Summary
Cardiolipin (CL) is an important component of the inner mitochondrial membrane where it constitutes about 20% of the total lipid composition. It is essential for the optimal function of numerous enzymes that are involved in mitochondrial energy metabolism (Wikipedia). Cardiolipin biosynthesis occurs mainly in the mitochondria, but there also exists an alternative synthesis route for CDP-diacylglycerol that takes place in the endoplasmic reticulum. This second route may supplement this pathway. All membrane-localized enzymes are coloured dark green in the image. First, dihydroxyacetone phosphate (or glycerone phosphate) from glycolysis is used by the cytosolic enzyme glycerol-3-phosphate dehydrogenase [NAD(+)] to synthesize sn-glycerol 3-phosphate. Second, the mitochondrial outer membrane enzyme glycerol-3-phosphate acyltransferase esterifies an acyl-group to the sn-1 position of sn-glycerol 3-phosphate to form 1-acyl-sn-glycerol 3-phosphate (lysophosphatidic acid or LPA). Third, the enzyme 1-acyl-sn-glycerol-3-phosphate acyltransferase converts LPA into phosphatidic acid (PA or 1,2-diacyl-sn-glycerol 3-phosphate) by esterifying an acyl-group to the sn-2 position of the glycerol backbone. PA is then transferred to the inner mitochondrial membrane to continue cardiolipin synthesis. Fourth, magnesium-dependent phosphatidate cytidylyltransferase catalyzes the conversion of PA into CDP-diacylglycerol. Fifth, CDP-diacylglycerol--glycerol-3-phosphate 3-phosphatidyltransferase synthesizes phosphatidylglycerophosphate (PGP). Sixth, phosphatidylglycerophosphatase and protein-tyrosine phosphatase dephosphorylates PGP to form phosphatidylglycerol (PG). Last, cardiolipin synthase catalyzes the synthesis of cardiolipin by transferring a phosphatidyl group from a second CDP-diacylglycerol to PG. It requires a divalent metal cation cofactor.

## References
PMID 15057822, PMID 22673903, PMID 15489334, PMID 15632090